Scybalousia_sp900543675_corn_gapFilled_adapted (ParkinsonLab/Chicken_microbiome): PWY-8440
Organism: an organism or community that the file does not name
11 reactions and 1 gene.
The model file names no subsystems; reactions are grouped by the subsystem or pathway that their identifiers have in BiGG, VMH, KEGG or MetaCyc, so a group may be only a fragment of its pathway.

reaction | equation | compartment | EC | gene rule | PMID
Adenosine:phosphate alpha-D-ribosyltransferase | Phosphate + Adenosine <-> Ribose 1-phosphate + Adenine | cytosol | 2.4.2.1 | k141_189_1738_2427 | -
Deoxyadenosine:orthophosphate ribosyltransferase | Phosphate + Deoxyadenosine <-> Adenine + deoxyribose-1-phosphate | cytosol | 2.4.2.1 | k141_189_1738_2427 | -
Deoxyguanosine:orthophosphate ribosyltransferase | Phosphate + Deoxyguanosine <-> Guanine + deoxyribose-1-phosphate | cytosol | 2.4.2.1 | k141_189_1738_2427 | -
guanosine:phosphate alpha-D-ribosyltransferase | Phosphate + Guanosine <-> Ribose 1-phosphate + Guanine | cytosol | 2.4.2.1 | k141_189_1738_2427 | -
inosine:phosphate alpha-D-ribosyltransferase | Phosphate + Inosine <-> Ribose 1-phosphate + HYXN | cytosol | 2.4.2.1 | k141_189_1738_2427 | -
Deoxyinosine:orthophosphate ribosyltransferase | Phosphate + Deoxyinosine <-> HYXN + deoxyribose-1-phosphate | cytosol | 2.4.2.1 | k141_189_1738_2427 | -
deoxyuridine:orthophosphate 2-deoxy-D-ribosyltransferase | Phosphate + Deoxyuridine <-> Uracil + deoxyribose-1-phosphate | cytosol | 2.4.2.1 | k141_189_1738_2427 | -
purine-nucleoside:phosphate ribosyltransferase | Phosphate + Nebularine <-> Ribose 1-phosphate + Purine | cytosol | 2.4.2.1 | k141_189_1738_2427 | -
N-Ribosylnicotinamide:orthophosphate ribosyltransferase | Phosphate + N-Ribosylnicotinamide -> H+ + Ribose 1-phosphate + Nicotinamide | cytosol | 2.4.2.1 | k141_189_1738_2427 | -
Nicotinate D-ribonucleoside:orthophosphate ribosyltransferase | Phosphate + Nicotinate D-ribonucleoside -> H+ + Ribose 1-phosphate + Niacin | cytosol | 2.4.2.1 | k141_189_1738_2427 | -
Xanthosine:orthophosphate ribosyltransferase | Phosphate + Xanthosine -> Ribose 1-phosphate + XAN | cytosol | 2.4.2.1 | k141_189_1738_2427 | -